Path2Models BMID000000140386: Linoleic acid metabolism
Organism: Deinococcus deserti (strain VCD115 / DSM 17065 / LMG 22923)
1 reaction and 1 gene.
The model assigns no subsystems; reactions are grouped by the KEGG pathway of their KEGG reaction, so a group may be only a fragment of its pathway. Arrows are two-way because the pipeline did not curate directions.

reaction | equation | compartment | EC | gene rule | PMID
Linoleoyl-CoA,hydrogen-donor:oxygen oxidoreductase | 2 H2O + gamma-linolenate + an oxidized electron acceptor ⇌ AH2 + linoleate + dioxygen | intracellular | 1.14.19.-, 1.14.19.3 | MetaCyc_GHOM_270_MONOMER | -